De Novo Triacylglycerol Biosynthesis TG(a-25:0/8:0/a-15:0) (PW164913)

Organism: Bos taurus
Category: Metabolic
Propagated by homology from PW040001

Description:
A triglyceride (TG, triacylglycerol, TAG, or triacylglyceride) is an ester derived from glycerol and three fatty acids. Triglycerides are the main constituents of body fat in humans and other animals, as well as vegetable fat. They are also present in the blood to enable the bidirectional transference of adipose fat and blood glucose from the liver, and are a major component of human skin oils. (Wikipedia) De novo biosynthesis of triglycerides is also known as the phosphatidic acid pathway, and it is mainly associated with the liver and adipose tissue. All membrane-localized enzymes are coloured dark green in the image. First, dihydroxyacetone phosphate (or glycerone phosphate) from glycolysis is used by the cytosolic enzyme glycerol-3-phosphate dehydrogenase [NAD(+)] to synthesize sn-glycerol 3-phosphate. Second, the mitochondrial outer membrane enzyme glycerol-3-phosphate acyltransferase esterifies an acyl-group to the sn-1 position of sn-glycerol 3-phosphate to form 1-acyl-sn-glycerol 3-phosphate (lysophosphatidic acid or LPA). The next three steps are localized to the endoplasmic reticulum membrane. The enzyme 1-acyl-sn-glycerol-3-phosphate acyltransferase converts LPA into phosphatidic acid (1,2-diacyl-sn-glycerol 3-phosphate) by esterifying an acyl-group to the sn-2 position of the glycerol backbone. Next, magnesium-dependent phosphatidate phosphatase catalyzes the conversion of phosphatidic acid into diacylglycerol. Last, the enzyme diacylglycerol O-acyltransferase synthesizes triacylglycerol from diacylglycerol and a fatty acyl-CoA.

Reactions among these elements:
1. Dihydroxyacetone phosphate + NADH => Glycerol 3-phosphate + NAD; enzyme: Glycerol-3-phosphate dehydrogenase [NAD(+)], cytoplasmic (GPD1)
2. Anteisopentacosanoyl-CoA + Glycerol 3-phosphate => Coenzyme A + LysoPA(a-25:0/0:0); enzyme: Glycerol-3-phosphate acyltransferase (GNPAT)
3. LysoPA(a-25:0/0:0) + Octanoyl-CoA => Coenzyme A + PA(a-25:0/8:0); enzyme: 1-Acyl-sn-glycerol-3-phosphate acyltransferase
4. PA(a-25:0/8:0) + Water => DG(a-25:0/8:0/0:0) + Phosphate; enzyme: Phosphatidate phosphatase
5. DG(a-25:0/8:0/0:0) + Anteisopentadecanoyl-CoA => TG(a-25:0/8:0/a-15:0) + Coenzyme A; enzyme: Diacylglycerol O-acyltransferase

Proteins:
Glycerol-3-phosphate dehydrogenase [NAD(+)], cytoplasmic (GPD1, Q5EA88)

Metabolites:
Anteisopentacosanoyl-CoA; Anteisopentadecanoyl-CoA; Coenzyme A; DG(a-25:0/8:0/0:0); Dihydroxyacetone phosphate; Glycerol 3-phosphate; Hydrogen Ion; LysoPA(a-25:0/0:0); NAD; NADH; Octanoyl-CoA; PA(a-25:0/8:0); Phosphate; TG(a-25:0/8:0/a-15:0); Water